A KEGG organism pathway
Organism: Paenalkalicoccus suaedae (Prokaryotes > Bacteria > Bacilli > Paenalkalicoccus)
Derived from the reference map by orthology, which does not show that the pathway is active here.

[Reactions]
- Catechol => 2-Hydroxymuconate semialdehyde. Catechol + Oxygen <=> 2-Hydroxymuconate semialdehyde (R00816, EC 1.13.11.2). Catalysed by catechol 2,3-dioxygenase: FLK61_25400.
- 2-Hydroxymuconate <=> gamma-Oxalocrotonate (R03966, EC 5.3.2.6). Catalysed by 4-oxalocrotonate tautomerase: FLK61_40105.
- 4-Methylcatechol => 2-Hydroxy-5-methyl-cis,cis-muconic semialdehyde. 4-Methylcatechol + Oxygen <=> 2-Hydroxy-5-methyl-cis,cis-muconic semialdehyde (R05295, EC 1.13.11.2). Catalysed by catechol 2,3-dioxygenase: FLK61_25400.
- 2-Hydroxy-5-methyl-cis,cis-muconate <=> 2-Oxo-5-methyl-cis-muconate (R05389, EC 5.3.2.6). Catalysed by 4-oxalocrotonate tautomerase: FLK61_40105.
- 2-Carboxy-2,5-dihydro-5-oxofuran-2-acetate => 2-Oxo-2,3-dihydrofuran-5-acetate. 2-Carboxy-2,5-dihydro-5-oxofuran-2-acetate <=> 2-Oxo-2,3-dihydrofuran-5-acetate + CO2 (R03470, EC 4.1.1.44). Catalysed by 4-carboxymuconolactone decarboxylase: FLK61_27450.
- 2,3-Dihydroxytoluene => 2-Hydroxy-6-keto-2,4-heptadienoate. 2,3-Dihydroxytoluene + Oxygen <=> 2-Hydroxy-6-keto-2,4-heptadienoate (R04089, EC 1.13.11.2). Catalysed by catechol 2,3-dioxygenase: FLK61_25400.
- Phenol => 4-Hydroxybenzoate. 4-Hydroxybenzoate <=> Phenol + CO2 (R01238, EC 4.1.1.61). Catalysed by flavin prenyltransferase: FLK61_25250.
- 3-Vinylcatechol => 2-Hydroxy-6-oxoocta-2,4,7-trienoate. 3-Vinylcatechol + Oxygen <=> 2-Hydroxy-6-oxoocta-2,4,7-trienoate (R05404, EC 1.13.11.2). Catalysed by catechol 2,3-dioxygenase: FLK61_25400.

Name of this pathway: Degradation of aromatic compounds - Paenalkalicoccus suaedae
KEGG pathway psua01220
Class: Pathway map
